S31_minglc_871_04-11-2021 (andreas-wagner-uzh/community-assembly-2022): Lysine biosynthesis
Organism: an organism or community that the file does not name
5 reactions.
The model file names no subsystems; reactions are grouped by the subsystem or pathway that their identifiers have in BiGG, VMH, KEGG or MetaCyc, so a group may be only a fragment of its pathway.

1. rxn03012
   L-2-Amino-6-oxopimelate <-> H2O + thdp  (cytosol)

2. 2,3,4,5-Tetrahydrodipicolinate:NAD+ oxidoreductase
   NAD + thdp <-> NADH + H+ + 23dhdp  (cytosol)

3. LL-2,6-diaminoheptanedioate:2-oxoglutarate aminotransferase
   2-Oxoglutarate + 26dap-LL <-> H2O + L-Glutamate + thdp  (cytosol)

4. Acetyl-L,L-diaminopimelate aminotransferase
   L-Glutamate + L-2-Acetamido-6-oxopimelate -> 2-Oxoglutarate + N-acetyl-LL-2,6-diaminopimelate  (cytosol)

5. N6-Acetyl-LL-2,6-diaminoheptanedioate amidohydrolase
   H2O + N-acetyl-LL-2,6-diaminopimelate <-> Acetate + 26dap-LL  (cytosol)